One subsystem of Porphyromonas_gingivalis_W83_SEED_model (yw595/SEED), a genome-scale metabolic model of Porphyromonas gingivalis W83: 4 reactions and 4 genes.

1. (S)-Malate:NADP+ oxidoreductase(oxaloacetate-decarboxylating), EC 1.1.1.39
   NADP + L-Malate → NADPH + CO2 + Pyruvate  (cytosol)
   Genes: peg.241

2. ATP:pyruvate,orthophosphate phosphotransferase, EC 2.7.9.1
   ATP + Phosphate + Pyruvate + H+ ⇌ PPi + AMP + Phosphoenolpyruvate  (cytosol)
   Genes: peg.879

3. Pyruvate:carbon-dioxide ligase (ADP-forming), EC 6.4.1.1
   ATP + Pyruvate + H2CO3 ⇌ ADP + Phosphate + Oxaloacetate + H+  (cytosol)
   Genes: peg.216

4. ATP:oxaloacetate carboxy-lyase (transphosphorylating), EC 4.1.1.49
   ATP + Oxaloacetate + H+ → ADP + CO2 + Phosphoenolpyruvate  (cytosol)
   Genes: peg.1435

Subsystem: Pyruvate metabolism I: anaplerotic reactions, PEP